Glyoxylate and dicarboxylate metabolism in Listeria monocytogenes serotype 4b str. F2365
Subsystem of 265669.9 (emmamglass/PATHGENN), a genome-scale metabolic model of Listeria monocytogenes serotype 4b str. F2365. It holds 6 reactions and 15 genes.
The model file names no subsystems; reactions are grouped by the subsystem or pathway that their identifiers have in BiGG, VMH, KEGG or MetaCyc, so a group may be only a fragment of its pathway.
Gene identifiers with a prefix, such as lwi:UE46_00685, appear to be sequence matches in KEGG and can belong to other species.

- 2-Phosphoglycolate + H2O → Glycolate + Phosphate in the cytosol. Phosphoglycolate Phosphatase, Glyoxysomal (EC 3.1.3.18), encoded by lwi:UE46_00685 or lsi:HN6_01249.
- NAD + Glycolate ⇌ Glyoxalate + NADH + H+ in the cytosol. Glycolate dehydrogenase (NAD) (EC 1.1.1.26, 1.1.1.29, 1.1.99.14), encoded by kge:TQ33_0084 or lmf:LMOf2365_0095.
- NAD + Formate → NADH + CO2 in the cytosol. Nad+ Oxidoreductase (EC 1.17.1.9, 1.2.1.2), encoded by mff:MFFC18_30690 or lmf:LMOf2365_2558.
- NAD + Glycine + Tetrahydrofolate ⇌ NADH + CO2 + NH3 + 5-10-Methylenetetrahydrofolate in the cytosol. Aminomethyltransferase (EC 1.4.4.2, 1.8.1.4, 2.1.2.10), encoded by lmf:LMOf2365_1365 or lmog:BN389_13740 or lmf:LMOf2365_1388 or lmf:LMOf2365_1366 or lmf:LMOf2365_2396 or lmoe:BN418_1273.
- 2 H2O2 → 2 H2O + O2 in the cytosol. CAT (EC 1.11.1.21, 1.11.1.6), encoded by rsa:RSal33209_0845 or lmf:LMOf2365_2776.
- Hydroxypyruvate ⇌ Tartronate semialdehyde in the cytosol. Hydroxypyruvate Aldose-Ketose-Isomerase (EC 5.3.1.22), encoded by cohn:KCTCHS21_10200.

Genes: lwi:UE46_00685, lsi:HN6_01249, kge:TQ33_0084, lmf:LMOf2365_0095, mff:MFFC18_30690, lmf:LMOf2365_2558, lmf:LMOf2365_1365, lmog:BN389_13740, lmf:LMOf2365_1388, lmf:LMOf2365_1366, lmf:LMOf2365_2396, lmoe:BN418_1273, rsa:RSal33209_0845, lmf:LMOf2365_2776, cohn:KCTCHS21_10200